Sulfur metabolism in Pseudomonas aeruginosa NCGM2 S1
Subsystem of AGORA2 Pseudomonas aeruginosa NCGM2 S1, a genome-scale metabolic model of Pseudomonas aeruginosa NCGM2 S1, version 2.01. It holds 10 reactions and 24 genes.
Reactions are grouped by the subsystem they have in other AGORA2 strains.

1. Adenosine phosphosulfate reductase (Menaquinol), EC 1.8.4.8
   Menaquinol 8 + Phosphoadenosine phosphosulfate → 2 H+ + Menaquinone 8 + adenosine 3,5-bismonophosphate(4-) + Sulfite  (cytoplasm)
   Genes: 1089456.3.2634_12.peg

2. AMP,sulfite:(FAD) oxidoreductase, irreversible
   AMP + FAD + 2 H+ + Sulfite → 5-adenylyl sulfate(2-) + FADH2  (cytoplasm)
   Genes: 1089456.5.peg.3286

3. Sulfite reductase (ferredoxin), EC 1.8.7.1
   3 Oxidized ferredoxin + 3 H2O + Hydrogen sulfide ⇌ 3 Reduced ferredoxin + 2 H+ + Sulfite  (cytoplasm)
   Genes: 1089456.5.peg.2728 or 1089456.5.peg.5316
   MetaNetX MNXR84814

4. sulfite reductase (NADPH2), EC 1.8.1.2
   5 H+ + 3 NADPH + Sulfite → 3 H2O + Hydrogen sulfide + 3 NADP+  (cytoplasm)
   Genes: 1089456.3.2724_14.peg or 1089456.3.5309_14.peg

5. Thiosulfate Sulfurtransferase, EC 2.8.1.1
   hydrogen cyanide + thiosulfate(2-) ⇌ H+ + Sulfite + thiocyanate  (cytoplasm)
   Genes: 1089456.5.peg.5574
   MetaNetX MNXR68599

6. Sulfate adenyltransferase, EC 2.7.7.4
   ATP + GTP + H2O + sulfate → 5-adenylyl sulfate(2-) + GDP + phosphate + Diphosphate  (cytoplasm)
   Genes: 1089456.5.peg.1152 and 1089456.5.peg.1153
   MetaNetX MNXR69878

7. Taurine dioxygenase, EC 1.14.11.17
   2-Oxoglutarate + O2 + Taurine → Aminoacetaldehyde + CO2 + H+ + Sulfite + Succinate  (cytoplasm)
   Genes: 1089456.5.peg.206 or 1089456.5.peg.205 or 1089456.5.peg.3300 or 1089456.5.peg.5113
   MetaNetX MNXR69939

8. FMN-dependent monooxygenase taurine
   Reduced FMN + O2 + Taurine → Aminoacetaldehyde + FMN + H2O + H+ + Sulfite  (cytoplasm)
   Genes: 1089456.5.peg.4563 or 1089456.5.peg.3601 or 1089456.5.peg.3603 or 1089456.5.peg.3048 or 1089456.5.peg.3344
   MetaNetX MNXR82821

9. AMP,sulfite:thioredoxin-disulfide oxidoreductase(adenosine-5-phosphosulfate-forming), EC 1.8.4.10
   H2O + Phosphoadenosine phosphosulfate + Reduced thioredoxin → AMP + 2 H+ + phosphate + Sulfite + Oxidized thioredoxin  (cytoplasm)
   Genes: 1089456.5.peg.2638 and 1089456.5.peg.2638
   MetaNetX MNXR81713

10. Thioredoxin reductase (EC 1.8.1.9)
   H+ + NADPH + Oxidized thioredoxin ⇌ NADP+ + Reduced thioredoxin  (cytoplasm)
   Genes: 1089456.5.peg.2238 or 1089456.5.peg.1610 or 1089456.5.peg.3724 or 1089456.5.peg.5359 or 1089456.5.peg.3620
   MetaNetX MNXR84310

Genes: 1089456.5.peg.3286, 1089456.3.2634_12.peg, 1089456.5.peg.2728, 1089456.5.peg.5316, 1089456.5.peg.2638, 1089456.5.peg.1152, 1089456.5.peg.1153, 1089456.3.2724_14.peg, 1089456.3.5309_14.peg, 1089456.5.peg.206, 1089456.5.peg.205, 1089456.5.peg.3300, 1089456.5.peg.5113, 1089456.5.peg.4563, 1089456.5.peg.3601, 1089456.5.peg.3603, 1089456.5.peg.3048, 1089456.5.peg.3344, 1089456.5.peg.5574, 1089456.5.peg.2238, 1089456.5.peg.1610, 1089456.5.peg.3724, 1089456.5.peg.5359, 1089456.5.peg.3620